Valine, leucine, and isoleucine metabolism in an organism or community that the file does not name
Subsystem of rBioNetDB (TheMEMOLab/SalmonMicrobialGenomeAtlas_SMGA), a genome-scale metabolic model of an organism or community that the file does not name. It holds 82 reactions.
The model file names no subsystems; reactions are grouped by the subsystem or pathway that their identifiers have in BiGG, VMH, KEGG or MetaCyc, so a group may be only a fragment of its pathway.

- 2-Methylbutanoyl-CoA + Dihydrolipoamide C8H17NOS2 ⇌ CoA + S-(2-Methylbutanoyl)-dihydrolipoamide in the cytosol. 2MEBCOADH, no gene assigned.
- Dihydrolipoamide C8H17NOS2 + Isovaleryl-CoA ⇌ CoA + S-(2-Methylbutanoyl)-dihydrolipoamide in the cytosol. 3MEBCOADH, no gene assigned.
- H+ + (S)-3-Methyl-2-oxopentanoate + Lipoamide C8H15NOS2 ⇌ CO2 + S-(2-Methylbutanoyl)-dihydrolipoamide in the cytosol. 3MOPLPAMO, no gene assigned.
- Lipoamide C8H15NOS2 + 2m1hbtpp ⇌ Thiamine diphosphate + S-(2-Methylbutanoyl)-dihydrolipoamide in the cytosol. LPAMMBT2, no gene assigned.
- H+ + 3-Methyl-2-oxobutanoate + Thiamine diphosphate → CO2 + 2m1hptpp in the cytosol. 3MOBDC2, no gene assigned.
- Lipoamide C8H15NOS2 + 2m1hptpp ⇌ Thiamine diphosphate + S-(2-Methylpropanoyl)-dihydrolipoamide in the cytosol. LPAMMPT, no gene assigned.
- H+ + 3-Methyl-2-oxobutanoate + Lipoamide C8H15NOS2 ⇌ CO2 + S-(2-Methylpropanoyl)-dihydrolipoamide in the cytosol. 3-Methyl-2-oxobutanoate:lipoamide oxidoreductase(decarboxylating and acceptor-2-methylpropanoylating) (EC 1.2.4.4), no gene assigned.
- Dihydrolipoamide C8H17NOS2 + Isobutyryl-CoA ⇌ CoA + S-(2-Methylpropanoyl)-dihydrolipoamide in the cytosol. DHLCOALT, no gene assigned.
- H+ + (S)-3-Methyl-2-oxopentanoate + Thiamine diphosphate → CO2 + 2m1hbtpp in the cytosol. 3MOPDC2, no gene assigned.
- H+ + Thiamine diphosphate + 4-Methyl-2-oxopentanoate → CO2 + 3-Methyl-1-hydroxybutyl-TPP in the cytosol. 4MOPDC2, no gene assigned.
- Lipoamide C8H15NOS2 + 3-Methyl-1-hydroxybutyl-TPP ⇌ Thiamine diphosphate + S-(3-Methylbutanoyl)-dihydrolipoamide in the cytosol. LPAMMBT, no gene assigned.
- 2-Oxobutanoate + Hydroxy ethyl Thiamin diphosphate ⇌ (S)-2-Aceto-2-hydroxybutanoate + Thiamine diphosphate in the cytosol. ACHBPL, no gene assigned.
- (S)-2-Aceto-2-hydroxybutanoate ⇌ (R)-3-Hydroxy-3-methyl-2-oxopentanoate in the cytosol. 2AHBUTI, no gene assigned.
- NADP+ + (R)-2,3-Dihydroxy-3-methylpentanoate ⇌ NADPH + H+ + (R)-3-Hydroxy-3-methyl-2-oxopentanoate in the cytosol. 23DHMPO, no gene assigned.
- NADPH + H+ + (S)-2-Aceto-2-hydroxybutanoate ⇌ NADP+ + (R)-2,3-Dihydroxy-3-methylpentanoate in the cytosol. Ketol-acid reductoisomerase (2-Acetolactate) (EC 1.1.1.86), no gene assigned.
- (R)-2,3-Dihydroxy-3-methylpentanoate → H2O + (S)-3-Methyl-2-oxopentanoate in the cytosol. Dihydroxy-acid dehydratase (2,3-dihydroxy-3-methylpentanoate) (EC 4.2.1.9), no gene assigned.
- H+ + NADH + (S)-3-Methyl-2-oxopentanoate ⇌ NAD+ + 2-Hydroxy-3-Methyl-Valerate in the cytosol. Formation of 2-Hydroxy-3-Methyl-Valerate, no gene assigned.
- 2-Oxoglutarate + L-Isoleucine ⇌ L-Glutamate + (S)-3-Methyl-2-oxopentanoate in the cytosol. Isoleucine transaminase (EC 2.6.1.42), no gene assigned.
- H2O + NAD+ + L-Isoleucine ⇌ H+ + NADH + Ammonium + (S)-3-Methyl-2-oxopentanoate in the cytosol. L_ILE3MR, no gene assigned.
- (S)-3-Methyl-2-oxopentanoate + L-Valine ⇌ 3-Methyl-2-oxobutanoate + L-Isoleucine in the cytosol. VAL3MOPTA, no gene assigned.
- H+ + NADH + 3-Methyl-2-oxobutanoate ⇌ NAD+ + 2-Hydroxy-Isovalerate in the cytosol. Formation of 2-Hydroxy-Isovalerate, no gene assigned.
- H+ + CoA + 3-Carboxy-3-hydroxy-4-methylpentanoate ⇌ H2O + 3-Methyl-2-oxobutanoate + Acetyl-CoA in the cytosol. 3MOBS, no gene assigned.
- H2O + 3-Methyl-2-oxobutanoate + Acetyl-CoA → H+ + CoA + 3-Carboxy-3-hydroxy-4-methylpentanoate in the cytosol. 2-isopropylmalate synthase (EC 2.3.3.13), no gene assigned.
- H2O + 2-Isopropylmaleate ⇌ 3-Carboxy-3-hydroxy-4-methylpentanoate in the cytosol. 2-isopropylmalate hydratase (EC 4.2.1.33), no gene assigned.
- NAD+ + 3-Carboxy-3-hydroxy-4-methylpentanoate ⇌ NADH + CO2 + 4-Methyl-2-oxopentanoate in the cytosol. LEU2, no gene assigned.
- H+ + Lipoamide C8H15NOS2 + 4-Methyl-2-oxopentanoate → CO2 + S-(3-Methylbutanoyl)-dihydrolipoamide in the cytosol. 4MOPOX, no gene assigned.
- NAD+ + 3-Carboxy-2-hydroxy-4-methylpentanoate ⇌ NADH + CO2 + 4-Methyl-2-oxopentanoate in the cytosol. IPMD2r, no gene assigned.
- H+ + CoA + Oxidized ferredoxin + 4-Methyl-2-oxopentanoate ⇌ CO2 + Reduced ferredoxin + Isovaleryl-CoA in the cytosol. KLEURFd, no gene assigned.
- 2 H+ + 2 NADH + Oxidized ferredoxin + icprencoa ⇌ 2 NAD+ + Reduced ferredoxin + isocaprcoa in the cytosol. ICPRENCOADH, no gene assigned.
- isocaprcoa + r2hic ⇌ r2hiccoa + isocapr in the cytosol. ICCOAR2HICCOAT, no gene assigned.
- r2hiccoa → H2O + icprencoa in the cytosol. HICCOAD, no gene assigned.
- FAD + Isovaleryl-CoA ⇌ FADH2 + 3-Methylbut-2-enoyl-CoA in the cytosol. ACOAD8, no gene assigned.
- NAD+ + Isovaleryl-CoA ⇌ H+ + NADH + 3-Methylbut-2-enoyl-CoA in the cytosol. ACOAD8x, no gene assigned.
- ATP C10H12N5O13P3 + Bicarbonate + 3-Methylbut-2-enoyl-CoA ⇌ H+ + ADP C10H12N5O10P2 + Phosphate + 3-Methylglutaconyl-CoA in the cytosol. MCCCr, no gene assigned.
- Hydroxymethylglutaryl CoA C27H39N7O20P3S ⇌ H2O + 3-Methylglutaconyl-CoA in the cytosol. MGCOAH, no gene assigned.
- 3 H+ + Isovaleryl-CoA + 3 Malonyl CoA C24H33N7O19P3S ⇌ 3 CO2 + 4 CoA + 3mthpb in the cytosol. IVRLCOAAT, no gene assigned.
- 2-Oxoglutarate + L-Leucine ⇌ L-Glutamate + 4-Methyl-2-oxopentanoate in the cytosol. Leucine transaminase (EC 2.6.1.42, 2.6.1.6, 2.6.1.67), no gene assigned.
- L-Glutamate + 4-Methyl-2-oxopentanoate → 2-Oxoglutarate + L-Leucine in the cytosol. Leucine transaminase (irreversible) (EC 2.6.1.42, 2.6.1.6, 2.6.1.67), no gene assigned.
- 2-Oxoglutarate + L-Valine ⇌ L-Glutamate + 3-Methyl-2-oxobutanoate in the cytosol. Valine transaminase (EC 2.6.1.42, 2.6.1.6), no gene assigned.
- H2O + NAD+ + L-Valine ⇌ H+ + NADH + Ammonium + 3-Methyl-2-oxobutanoate in the cytosol. L_VALMOD, no gene assigned.
- Pyruvate + L-Valine ⇌ L-Alanine + 3-Methyl-2-oxobutanoate in the cytosol. Valine-pyruvate aminotransferase (EC 2.6.1.66), no gene assigned.
- L-Leucine ⇌ 3rbleu in the cytosol. ALAM, no gene assigned.
- 2 H2O + 3 L-Leucine → 3 Ammonium + CO2 + isoval + 2 isocapr in the cytosol. LEUO, no gene assigned.
- H2O + NAD+ + L-Leucine → H+ + NADH + Ammonium + 4-Methyl-2-oxopentanoate in the cytosol. LLEUD, no gene assigned.
- H2O + NAD+ + L-Leucine ⇌ H+ + NADH + Ammonium + 4-Methyl-2-oxopentanoate in the cytosol. L leucine dehydrogenase (EC 1.4.1.9), no gene assigned.
- NAD+ + CoA + 4-Methyl-2-oxopentanoate → NADH + CO2 + Isovaleryl-CoA in the cytosol. OIVD1, no gene assigned.
- H+ + NADH + 4-Methyl-2-oxopentanoate ⇌ NAD+ + r2hic in the cytosol. R2HICR, no gene assigned.
- O2 + 4-Methyl-2-oxopentanoate → H+ + CO2 + Beta-hydroxy-beta-methylbutyrate in the cytosol. RE1266 (EC 1.13.11), no gene assigned.
- NAD+ + (R)-2-hydroxy-4-methylpentanoate ⇌ H+ + NADH + 4-Methyl-2-oxopentanoate in the cytosol. RE2292 (EC 1.1.1, 1.1.1.345), no gene assigned.
- H2O + NAD+ + 2-Oxobutanoate + Acetyl-CoA → H+ + NADH + CO2 + CoA + akval in the cytosol. AKVALS, no gene assigned.
- NADH + Ammonium + akval → H2O + NAD+ + norval_L in the cytosol. NORVALS, no gene assigned.
- H+ + norval_L → CO2 + butam in the cytosol. NORVALDC, no gene assigned.
- H2O + Pyruvate + Acetyl-CoA → H+ + CoA + 2mmal in the cytosol. CITRAMALS, no gene assigned.
- 2mmal ⇌ H2O + 2mmale in the cytosol. 2MMALD, no gene assigned.
- H2O + 2mmale ⇌ D-erythro-3-Methylmalate in the cytosol. 2MMALD2, no gene assigned.
- H2O + NAD+ + L-Isoleucine → H+ + NADH + Ammonium + (S)-3-Methyl-2-oxopentanoate in the cytosol. L_ILE3MRi, no gene assigned.
- Thiamine diphosphate + S-Acetyldihydrolipoamide → Lipoamide C8H15NOS2 + Hydroxy ethyl Thiamin diphosphate in the cytosol. LPAMS, no gene assigned.
- FAD + 2-Methylbutanoyl-CoA ⇌ FADH2 + Trans-2-Methylbut-2-enoyl-CoA in the cytosol. 2MECOAOX, no gene assigned.
- H2O + Hydroxymethylglutaryl CoA C27H39N7O20P3S → H+ + CoA + 3-Hydroxy-3-Methyl-Glutarate in the cytosol. Formation of 3-Hydroxy-3-Methyl-Glutarate, no gene assigned.
- H2O + (S)-3-Hydroxyisobutyryl-CoA → H+ + CoA + 3-Hydroxy-2-methylpropanoate in the cytosol. 3-hydroxyisobutyryl-CoA hydrolase (EC 3.1.2.4), no gene assigned.
- NAD+ + 3-Hydroxy-2-methylpropanoate → H+ + NADH + (S)-Methylmalonate semialdehyde in the cytosol. 3-hydroxyisobutyrate dehydrogenase (EC 1.1.1.35), no gene assigned.
- NADPH + H+ + 3-Methyl-Glutaconate → NADP+ + 3-Methyl-Glutarate in the cytosol. Formation of 3-Methyl-Glutarate, no gene assigned.
- H+ + 2 Pyruvate → CO2 + alac_S in the cytosol. Acetolactate synthase (EC 2.2.1.6), no gene assigned.
- alac_S ⇌ 2-Oxo-3-hydroxyisovalerate in the cytosol. ALACI, no gene assigned.
- NADP+ + (R)-2,3-Dihydroxy-3-methylbutanoate ⇌ NADPH + H+ + 2-Oxo-3-hydroxyisovalerate in the cytosol. KARA3, no gene assigned.
- NADP+ + (R)-2,3-Dihydroxy-3-methylbutanoate ⇌ NADPH + H+ + alac_S in the cytosol. Ketol-acid reductoisomerase (2,3-dihydroxy-3-methylbutanoate) (EC 1.1.1.383, 1.1.1.86), no gene assigned.
- O2 + 2 Isobutyryl-CoA → 2 H2O + 2 2-Methylprop-2-enoyl-CoA in the cytosol. Acyl CoA dehydrogenase  isobutyryl CoA (EC 1.3.99.2), no gene assigned.
- FAD + Isobutyryl-CoA ⇌ FADH2 + 2-Methylprop-2-enoyl-CoA in the cytosol. IBCOAMPO, no gene assigned.
- H2O + 3 ATP C10H12N5O13P3 + L 2 Aminoadipate C6H10NO4 + L-Cysteine + L-Valine ⇌ 3 H+ + 3 AMP C10H12N5O7P + 3 Diphosphate + dl2acdval in the cytosol. AHCVL, no gene assigned.
- (R)-2,3-Dihydroxy-3-methylbutanoate → H2O + 3-Methyl-2-oxobutanoate in the cytosol. Dihydroxy-acid dehydratase (2,3-dihydroxy-3-methylbutanoate) (EC 4.2.1.9), no gene assigned.
- NAD+ + 3-Carboxy-2-hydroxy-4-methylpentanoate → H+ + NADH + 3-Carboxy-4-methyl-2-oxopentanoate in the cytosol. 3-isopropylmalate dehydrogenase (EC 1.1.1.85), no gene assigned.
- NAD+ + 3-Carboxy-2-hydroxy-4-methylpentanoate ⇌ H+ + NADH + 3-Carboxy-4-methyl-2-oxopentanoate in the cytosol. IPMDr, no gene assigned.
- H+ + 3-Carboxy-4-methyl-2-oxopentanoate → CO2 + 4-Methyl-2-oxopentanoate in the cytosol. 2-Oxo-4-methyl-3-carboxypentanoate decarboxylation (EC 1.1.1.85), no gene assigned.
- 3-Carboxy-2-hydroxy-4-methylpentanoate ⇌ H2O + 2-Isopropylmaleate in the cytosol. 3-isopropylmalate dehydratase (EC 4.2.1.33), no gene assigned.
- e3mmcoa ⇌ H+ + H2O + Mesaconyl-CoA in the cytosol. MMCOAHL, no gene assigned.
- NAD+ + CoA + 2-Methyl-3-oxopropanoate → NADH + CO2 + Propanoyl-CoA in the cytosol. Methylmalonate semialdehyde dehydrogenase (EC 1.2.1.27), no gene assigned.
- Succinyl-CoA + Acetoacetate ⇌ Acetoacetyl-CoA + Succinate in the cytosol. OCOAT1r, no gene assigned.
- Glycine + Phenylacetyl-CoA → H+ + CoA + Phenylacetylglycine in the cytosol. Glycine N-Acyltransferase, Phenylacetate, no gene assigned.
- L-Threonine → Ammonium + 2-Oxobutanoate in the cytosol. L-threonine deaminase (EC 4.3.1.19), no gene assigned.
- H+ + Pyruvate + 2-Oxobutanoate → CO2 + (S)-2-Aceto-2-hydroxybutanoate in the cytosol. 2-aceto-2-hydroxybutanoate synthase (EC 2.2.1.6), no gene assigned.
- H+ + L-Valine ⇌ CO2 + ibtlamn in the cytosol. VALCL, no gene assigned.
- 4 H2O + 5 L-Valine → H+ + 5 Ammonium + CO2 + 6 isobut in the cytosol. VALO, no gene assigned.